Valine, leucine and isoleucine biosynthesis in Lactococcus lactis subsp. lactis (strain CV56)
Subsystem of Path2Models BMID000000142706, a genome-scale metabolic model of Lactococcus lactis subsp. lactis (strain CV56). It holds 24 reactions and 12 genes.
The model assigns no subsystems; reactions are grouped by the KEGG pathway of their KEGG reaction, so a group may be only a fragment of its pathway. Arrows are two-way because the pipeline did not curate directions.

- H2O + citraconate(2-) <=> D-erythro-3-methylmalate(2-) in the intracellular. R03898 (EC 4.2.1.35), encoded by CVCAS_1186 or CVCAS_1187.
- NADH(2-) + CO(2) + 2-oxobutanoate <=> D-erythro-3-methylmalate(2-) + NAD(+) in the intracellular. (2R,3S)-3-methylmalate:NAD+ oxidoreductase (EC 1.1.1.85, 1.1.1.n5), encoded by CVCAS_1184.
- H(+) + NADH(2-) + (2S)-2-isopropyl-3-oxosuccinate(2-) <=> NAD(+) + (2R,3S)-3-isopropylmalate(2-) in the intracellular. 3-Isopropylmalate:NAD+ oxidoreductase (EC 1.1.1.85), encoded by CVCAS_1184.
- (2R,3S)-3-isopropylmalate(2-) <=> 2-isopropylmaleate(2-) + H2O in the intracellular. 3-Isopropylmalate hydro-lyase (EC 4.2.1.33), encoded by CVCAS_1186 or CVCAS_1187.
- (2S)-2-isopropylmalate(2-) <=> 2-isopropylmaleate(2-) + H2O in the intracellular. 2-Isopropylmalate hydro-lyase (EC 4.2.1.33), encoded by CVCAS_1186 or CVCAS_1187.
- H(+) + NADH(2-) + NH4(+) + 4-methyl-2-oxopentanoate <=> L-leucine zwitterion + H2O + NAD(+) in the intracellular. L-leucine:NAD+ oxidoreductase (deaminating) (EC 1.4.1.9), encoded by CVCAS_1254.
- 4-methyl-2-oxopentanoate + L-glutamate <=> L-leucine zwitterion + 2-oxoglutarate in the intracellular. L-Leucine:2-oxoglutarate aminotransferase (EC 2.6.1.42, 2.6.1.6, 2.6.1.67), encoded by CVCAS_1254.
- 3-methyl-2-oxobutanoate + L-glutamate <=> L-valine zwitterion + 2-oxoglutarate in the intracellular. L-Valine:2-oxoglutarate aminotransferase (EC 2.6.1.42, 2.6.1.6), encoded by CVCAS_1254 or CVCAS_0138.
- 2-oxoglutarate + L-isoleucine zwitterion <=> (S)-3-methyl-2-oxovalerate + L-glutamate in the intracellular. L-Isoleucine:2-oxoglutarate aminotransferase (EC 2.6.1.42, 2.6.1.67), encoded by CVCAS_1254.
- H2O + (S)-3-methyl-2-oxovalerate <=> (2R,3R)-2,3-dihydroxy-3-methylpentanoate in the intracellular. (R)-2,3-Dihydroxy-3-methylpentanoate hydro-lyase (EC 4.2.1.9), encoded by CVCAS_1189.
- H(+) + (R)-3-hydroxy-3-methyl-2-oxopentanoate + NADPH <=> (2R,3R)-2,3-dihydroxy-3-methylpentanoate + NADP(+) in the intracellular. (R)-2,3-Dihydroxy-3-methylpentanoate:NADP+ oxidoreductase (isomerizing) (EC 1.1.1.86), encoded by CVCAS_1192.
- H(+) + 3-hydroxy-3-methyl-2-oxobutanoate + NADPH <=> NADP(+) + 2,3-dihydroxy-3-methylbutanoate in the intracellular. (R)-2,3-Dihydroxy-3-methylbutanoate:NADP+ oxidoreductase (isomerizing) (EC 1.1.1.86), encoded by CVCAS_1192.
- 2,3-dihydroxy-3-methylbutanoate <=> H2O + 3-methyl-2-oxobutanoate in the intracellular. 2,3-Dihydroxy-3-methylbutanoate hydro-lyase (EC 4.2.1.9), encoded by CVCAS_1189.
- H2O + acetyl-CoA(4-) + 3-methyl-2-oxobutanoate <=> H(+) + CoA + (2S)-2-isopropylmalate(2-) in the intracellular. acetyl-CoA:3-methyl-2-oxobutanoate C-acetyltransferase (thioester-hydrolysing, carboxymethyl-forming) (EC 2.3.3.13, 4.1.3.12), encoded by CVCAS_1183.
- 3-methyl-2-oxobutanoate + L-alanine zwitterion <=> L-valine zwitterion + pyruvate in the intracellular. L-Valine:pyruvate aminotransferase (EC 2.6.1.66), encoded by CVCAS_0138 or CVCAS_1254.
- H(+) + 2-oxobutanoate + pyruvate <=> (S)-2-hydroxy-2-ethyl-3-oxobutanoate + CO(2) in the intracellular. pyruvate:2-oxobutanoate acetaldehydetransferase (decarboxylating) (EC 2.2.1.6, 4.1.3.18), encoded by CVCAS_1159 or CVCAS_1190 or CVCAS_1191.
- (S)-2-hydroxy-2-ethyl-3-oxobutanoate <=> (R)-3-hydroxy-3-methyl-2-oxopentanoate in the intracellular. (S)-2-Aceto-2-hydroxybutanoate:NADP+ oxidoreductase (isomerizing) (EC 1.1.1.86, 5.4.99.3), encoded by CVCAS_1192.
- H(+) + 2 pyruvate <=> CO(2) + 2-acetyllactate in the intracellular. pyruvate:pyruvate acetaldehydetransferase (decarboxylating) (EC 2.2.1.6, 4.1.3.18), encoded by CVCAS_1159 or CVCAS_1190 or CVCAS_1191.
- 3-hydroxy-3-methyl-2-oxobutanoate <=> 2-acetyllactate in the intracellular. 2-Acetolactate methylmutase (EC 1.1.1.86, 5.4.99.3), encoded by CVCAS_1192.
- H(+) + (2S)-2-isopropyl-3-oxosuccinate(2-) <=> CO(2) + 4-methyl-2-oxopentanoate in the intracellular. R01652 (EC 1.1.1.85), encoded by CVCAS_1184.
- H(+) + NADH(2-) + NH4(+) + 3-methyl-2-oxobutanoate <=> L-valine zwitterion + H2O + NAD(+) in the intracellular. L-Valine:NAD+ oxidoreductase(deaminating) (EC 1.4.1.23, 1.4.1.9), encoded by CVCAS_0138 or CVCAS_1254.
- H2O + L-isoleucine zwitterion + NAD(+) <=> H(+) + NADH(2-) + NH4(+) + (S)-3-methyl-2-oxovalerate in the intracellular. L-Isoleucine:NAD+ oxidoreductase(deaminating) (EC 1.4.1.9), encoded by CVCAS_1254.
- NH4(+) + 2-oxobutanoate <=> L-threonine zwitterion in the intracellular. L-threonine ammonia-lyase (2-oxobutanoate-forming) (EC 4.3.1.19), encoded by CVCAS_1193.
- H2O + citraconate(2-) <=> D-citramalate(2-) in the intracellular. (R)-2-Methylmalate hydro-lyase (EC 4.2.1.35), encoded by CVCAS_1186 or CVCAS_1187.